BiGG (Jingyi-Cai/OptME): Aromatic Compounds Degradation, Gallic acid Metabolism
Organism: an organism or community that the file does not name
4 reactions.
The model file names no subsystems; reactions are grouped by the subsystem or pathway that their identifiers have in BiGG, VMH, KEGG or MetaCyc, so a group may be only a fragment of its pathway.

1. Gallic acid dioxygenase (GADOX)
   Gallic acid + O2 → 2 H+ + 4-oxalomesaconate (keto form)  (cytosol)

2. 4 oxalmesaconate isomerase (OMAIS), EC 5.3.3.10
   4-oxalomesaconate (keto form) ⇌ 4-Carboxy-2-hydroxyhexa-2,4-dienedioate  (cytosol)

3. 4 oxalmesaconate hydratase (OMAHY), EC 4.2.1.80
   H2O + 4-Carboxy-2-hydroxyhexa-2,4-dienedioate → 4-oxalcitromalate  (cytosol)

4. 4 oxalcitromalate aldolase (OCAALD), EC 4.1.3.17
   4-oxalcitromalate → Oxaloacetate + Pyruvate  (cytosol)